One subsystem of blankName (saracardoso/Metabolic_Models), a genome-scale metabolic model of Homo sapiens: 6 reactions and 3 genes.

reaction | equation | compartment | EC | gene rule | PMID
Phenylalanine Transaminase, Mitochondrial | AKG + phenylalanine <-> glutamate + phenylpyruvate | mitochondria | 2.6.1.58 | GOT2 or TAT | -
Formation of Phenyl-Lactate | NAD+ + Phenyllactate -> H+ + NADH + phenylpyruvate | cytosol | 1.1.1.28 | - | - Closed in the default model.
Hydroxylation of 3- (3-Hydroxyphenyl)Propionate | H+ + NADPH + O2 + 3-(3-Hydroxy-Phenyl)Propionate -> H2O + NADP+ + 3-(3-Hydroxy-Phenyl)Propionate Hydroxy Derivative | cytosol | 3.1.1.4 | - | 11375750
Glucuronidation of 3- (3-Hydroxyphenyl)Propionate Hydroxy Derivative | UDP-glucuronate + 3-(3-Hydroxy-Phenyl)Propionate Hydroxy Derivative -> H+ + UDP + 3-(3-Hydroxy-Phenyl)Propionate Hydroxy Derivative Glucuronide | cytosol | - | - | 11375750
Phenylacetate Coenzyme A Ligase, Mitochondrial | ATP + CoA + phenylacetate -> AMP + PPi + phenylacetyl-CoA | mitochondria | - | - | - Closed in the default model.
Glycine-N-Acetyltransferase | glycine + phenylacetyl-CoA -> CoA + H+ + phenylacetylglycine | mitochondria | - | GLYAT | 18854818, 21591676 Closed in the default model.

Genes: GOT2, TAT, GLYAT

Subsystem: Phenylalanine metabolism